AGORA2 Escherichia coli DEC2E: Transport, periplasmatic (part 2 of 6)
Organism: Escherichia coli DEC2E
1137 reactions.

reaction | equation | compartment | EC | gene rule | PMID
ALAASPtex: L-alanyl-L-aspartate diffusion extracellular to periplasm | L-alanyl-L-aspartate [extracellular space] <=> L-alanyl-L-aspartate [periplasm] | several | - | - | -
ALAASPabcpp: L-alanyl-L-aspartate transport via ABC system, periplasmatic | L-alanyl-L-aspartate [periplasm] + ATP [cytosol] + H2O [cytosol] => ADP [cytosol] + L-alanyl-L-aspartate [cytosol] + H+ [cytosol] + phosphate [cytosol] | several | - | - | -
ALAGLNtex: L-alanyl-L-glutamine diffusion extracellular to periplasm | L-alanyl-L-glutamine [extracellular space] <=> L-alanyl-L-glutamine [periplasm] | several | - | - | -
ALAGLNabcpp: L-alanyl-L-glutamine transport via ABC system, periplasmatic | L-alanyl-L-glutamine [periplasm] + ATP [cytosol] + H2O [cytosol] => ADP [cytosol] + L-alanyl-L-glutamine [cytosol] + H+ [cytosol] + phosphate [cytosol] | several | - | - | -
ALAGLUtex: L-alanyl-L-glutamate diffusion extracellular to periplasm | L-alanyl-L-glutamate [extracellular space] <=> L-alanyl-L-glutamate [periplasm] | several | - | - | -
ALAGLUabcpp: L-alanyl-L-glutamate transport via ABC system, periplasmatic | L-alanyl-L-glutamate [periplasm] + ATP [cytosol] + H2O [cytosol] => ADP [cytosol] + L-alanyl-L-glutamate [cytosol] + H+ [cytosol] + phosphate [cytosol] | several | - | - | -
ALAGLYtex: L-alanylglycine diffusion extracellular to periplasm | L-alanylglycine [extracellular space] <=> L-alanylglycine [periplasm] | several | - | - | -
ALAGLYabcpp: L-alanylglycine transport via ABC system, periplasmatic | L-alanylglycine [periplasm] + ATP [cytosol] + H2O [cytosol] => ADP [cytosol] + L-alanylglycine [cytosol] + H+ [cytosol] + phosphate [cytosol] | several | - | - | -
ALAHIStex: L-alanyl-L-histidine diffusion extracellular to periplasm | L-alanyl-L-histidine [extracellular space] <=> L-alanyl-L-histidine [periplasm] | several | - | - | -
ALAHISabcpp: L-alanyl-L-histidine transport via ABC system, periplasmatic | L-alanyl-L-histidine [periplasm] + ATP [cytosol] + H2O [cytosol] => ADP [cytosol] + L-alanyl-L-histidine [cytosol] + H+ [cytosol] + phosphate [cytosol] | several | - | - | -
ALALEUtex: L-alanyl-L-leucine diffusion extracellular to periplasm | L-alanyl-L-leucine [extracellular space] <=> L-alanyl-L-leucine [periplasm] | several | - | - | -
ALALEUabcpp: L-alanyl-L-leucine transport via ABC system, periplasmatic | L-alanyl-L-leucine [periplasm] + ATP [cytosol] + H2O [cytosol] => ADP [cytosol] + L-alanyl-L-leucine [cytosol] + H+ [cytosol] + phosphate [cytosol] | several | - | - | -
ALATHRtex: L-alanyl-L-threonine diffusion extracellular to periplasm | L-alanyl-L-threonine [extracellular space] <=> L-alanyl-L-threonine [periplasm] | several | - | - | -
ALATHRabcpp: L-alanyl-L-threonine transport via ABC system, periplasmatic | L-alanyl-L-threonine [periplasm] + ATP [cytosol] + H2O [cytosol] => ADP [cytosol] + L-alanyl-L-threonine [cytosol] + H+ [cytosol] + phosphate [cytosol] | several | - | - | -
ALA_Dtex: D-alanine diffusion extracellular to periplasm | D-alanine [extracellular space] <=> D-alanine [periplasm] | several | - | - | -
DALAt2rpp: D-Alanine Transport via Proton Symport, periplasmatic | D-alanine [periplasm] + H+ [periplasm] <=> D-alanine [cytosol] + H+ [cytosol] | several | - | - | -
ALA_Ltex: L-alanine diffusion extracellular to periplasm | L-alanine [extracellular space] <=> L-alanine [periplasm] | several | - | - | -
ALAPAT4tepp: Transport of Alanine via Pat4, periplasmatic | L-alanine [periplasm] <=> L-alanine [cytosol] | several | - | - | -
ALAt2pp: L-alanine transport in via proton symport, periplasmatic | L-alanine [periplasm] + H+ [periplasm] => L-alanine [cytosol] + H+ [cytosol] | several | - | - | -
ALLTNtex: Allantoin diffusion extracellular to periplasm | Allantoin [extracellular space] <=> Allantoin [periplasm] | several | - | - | -
ALLTNt2rpp: Allatoin transport in via proton symport, periplasmatic | Allantoin [periplasm] + H+ [periplasm] <=> Allantoin [cytosol] + H+ [cytosol] | several | - | - | -
ALPZ_4OH_GLCtex: 4-Hydroxyalprazolam Glucuronide diffusion extracellular to periplasm | 4-Hydroxyalprazolam Glucuronide [extracellular space] <=> 4-Hydroxyalprazolam Glucuronide [periplasm] | several | - | - | -
ALPZ_4OH_GLCt2pp: Glucuronate transport in via proton symport 4-Hydroxyalprazolam Glucuronide, periplasmatic | 4-Hydroxyalprazolam Glucuronide [periplasm] + H+ [periplasm] => 4-Hydroxyalprazolam Glucuronide [cytosol] + H+ [cytosol] | several | - | - | -
ALPZ_4OHtepp: beta-glucuronidase reaction product export 4-Hydroxyalprazolam, periplasmatic | 4-Hydroxyalprazolam [cytosol] => 4-Hydroxyalprazolam [periplasm] | several | - | - | -
ALPZ_4OHtex: 4-Hydroxyalprazolam diffusion extracellular to periplasm | 4-Hydroxyalprazolam [extracellular space] <=> 4-Hydroxyalprazolam [periplasm] | several | - | - | -
ALPZ_AOH_GLCtex: Alpha-Hydroxyalprazolam Glucuronide diffusion extracellular to periplasm | Alpha-Hydroxyalprazolam Glucuronide [extracellular space] <=> Alpha-Hydroxyalprazolam Glucuronide [periplasm] | several | - | - | -
ALPZ_AOH_GLCt2pp: Glucuronate transport in via proton symport Alpha-Hydroxyalprazolam Glucuronide, periplasmatic | Alpha-Hydroxyalprazolam Glucuronide [periplasm] + H+ [periplasm] => Alpha-Hydroxyalprazolam Glucuronide [cytosol] + H+ [cytosol] | several | - | - | -
ALPZ_AOHtepp: beta-glucuronidase reaction product export Alpha-Hydroxyalprazolam, periplasmatic | Alpha-Hydroxyalprazolam [cytosol] => Alpha-Hydroxyalprazolam [periplasm] | several | - | - | -
ALPZ_AOHtex: Alpha-Hydroxyalprazolam diffusion extracellular to periplasm | Alpha-Hydroxyalprazolam [extracellular space] <=> Alpha-Hydroxyalprazolam [periplasm] | several | - | - | -
AM14_GLCtex: Desmethylalfentanil Glucuronide (AM14 Glucuronide) diffusion extracellular to periplasm | Desmethylalfentanil Glucuronide (AM14 Glucuronide) [extracellular space] <=> Desmethylalfentanil Glucuronide (AM14 Glucuronide) [periplasm] | several | - | - | -
AM14_GLCt2pp: Glucuronate transport in via proton symport Desmethylalfentanil Glucuronide (AM14 Glucuronide), periplasmatic | Desmethylalfentanil Glucuronide (AM14 Glucuronide) [periplasm] + H+ [periplasm] => Desmethylalfentanil Glucuronide (AM14 Glucuronide) [cytosol] + H+ [cytosol] | several | - | - | -
AM14tepp: beta-glucuronidase reaction product export Desmethylalfentanil (AM14), periplasmatic | Desmethylalfentanil (AM14) [cytosol] => Desmethylalfentanil (AM14) [periplasm] | several | - | - | -
AM14tex: Desmethylalfentanil (AM14) diffusion extracellular to periplasm | Desmethylalfentanil (AM14) [extracellular space] <=> Desmethylalfentanil (AM14) [periplasm] | several | - | - | -
AM1CCStepp: beta-glucuronidase reaction product export AM1c (cyclosporine), periplasmatic | AM1c (cyclosporine) [cytosol] => AM1c (cyclosporine) [periplasm] | several | - | - | -
AM1CCStex: AM1c (cyclosporine) diffusion extracellular to periplasm | AM1c (cyclosporine) [extracellular space] <=> AM1c (cyclosporine) [periplasm] | several | - | - | -
AM1CGLCtex: AM1c-glucuronide (cyclosporine) diffusion extracellular to periplasm | AM1c-glucuronide (cyclosporine) [extracellular space] <=> AM1c-glucuronide (cyclosporine) [periplasm] | several | - | - | -
AM1CGLCt2pp: Glucuronate transport in via proton symport AM1c-glucuronide (cyclosporine), periplasmatic | AM1c-glucuronide (cyclosporine) [periplasm] + H+ [periplasm] => AM1c-glucuronide (cyclosporine) [cytosol] + H+ [cytosol] | several | - | - | -
AM5_GLCtex: N-(4-Hydroxyphenyl)Propanamide Glucuronide (AM5 Glucuronide) diffusion extracellular to periplasm | N-(4-Hydroxyphenyl)Propanamide Glucuronide (AM5 Glucuronide) [extracellular space] <=> N-(4-Hydroxyphenyl)Propanamide Glucuronide (AM5 Glucuronide) [periplasm] | several | - | - | -
AM5_GLCt2pp: Glucuronate transport in via proton symport N-(4-Hydroxyphenyl)Propanamide Glucuronide (AM5 Glucuronide), periplasmatic | N-(4-Hydroxyphenyl)Propanamide Glucuronide (AM5 Glucuronide) [periplasm] + H+ [periplasm] => N-(4-Hydroxyphenyl)Propanamide Glucuronide (AM5 Glucuronide) [cytosol] + H+ [cytosol] | several | - | - | -
AM5tepp: beta-glucuronidase reaction product export N-(4-Hydroxyphenyl)Propanamide (AM5), periplasmatic | N-(4-Hydroxyphenyl)Propanamide (AM5) [cytosol] => N-(4-Hydroxyphenyl)Propanamide (AM5) [periplasm] | several | - | - | -
AM5tex: N-(4-Hydroxyphenyl)Propanamide (AM5) diffusion extracellular to periplasm | N-(4-Hydroxyphenyl)Propanamide (AM5) [extracellular space] <=> N-(4-Hydroxyphenyl)Propanamide (AM5) [periplasm] | several | - | - | -
AM6_GLCtex: Desmethylnoralfentanil Glucuronide (AM6 Glucuronide) diffusion extracellular to periplasm | Desmethylnoralfentanil Glucuronide (AM6 Glucuronide) [extracellular space] <=> Desmethylnoralfentanil Glucuronide (AM6 Glucuronide) [periplasm] | several | - | - | -
AM6_GLCt2pp: Glucuronate transport in via proton symport Desmethylnoralfentanil Glucuronide (AM6 Glucuronide), periplasmatic | Desmethylnoralfentanil Glucuronide (AM6 Glucuronide) [periplasm] + H+ [periplasm] => Desmethylnoralfentanil Glucuronide (AM6 Glucuronide) [cytosol] + H+ [cytosol] | several | - | - | -
AM6tepp: beta-glucuronidase reaction product export Desmethylnoralfentanil (AM6), periplasmatic | Desmethylnoralfentanil (AM6) [cytosol] => Desmethylnoralfentanil (AM6) [periplasm] | several | - | - | -
AM6tex: Desmethylnoralfentanil (AM6) diffusion extracellular to periplasm | Desmethylnoralfentanil (AM6) [extracellular space] <=> Desmethylnoralfentanil (AM6) [periplasm] | several | - | - | -
AMIO_C_GLCtex: Carboxylamiodarone Glucuronide (M19) diffusion extracellular to periplasm | Carboxylamiodarone Glucuronide (M19) [extracellular space] <=> Carboxylamiodarone Glucuronide (M19) [periplasm] | several | - | - | -
AMIO_C_GLCt2pp: Glucuronate transport in via proton symport Carboxylamiodarone Glucuronide (M19), periplasmatic | Carboxylamiodarone Glucuronide (M19) [periplasm] + H+ [periplasm] => Carboxylamiodarone Glucuronide (M19) [cytosol] + H+ [cytosol] | several | - | - | -
AMIO_Ctepp: beta-glucuronidase reaction product export Carboxylamiodarone (M12), periplasmatic | Carboxylamiodarone (M12) [cytosol] => Carboxylamiodarone (M12) [periplasm] | several | - | - | -
AMIO_Ctex: Carboxylamiodarone (M12) diffusion extracellular to periplasm | Carboxylamiodarone (M12) [extracellular space] <=> Carboxylamiodarone (M12) [periplasm] | several | - | - | -
AMIO_GLCtex: Amiodarone Glucuronide (M16) diffusion extracellular to periplasm | Amiodarone Glucuronide (M16) [extracellular space] <=> Amiodarone Glucuronide (M16) [periplasm] | several | - | - | -
AMIO_GLCt2pp: Glucuronate transport in via proton symport Amiodarone Glucuronide (M16), periplasmatic | Amiodarone Glucuronide (M16) [periplasm] + H+ [periplasm] => Amiodarone Glucuronide (M16) [cytosol] + H+ [cytosol] | several | - | - | -
AMIOtepp: beta-glucuronidase reaction product export Amiodarone, periplasmatic | Amiodarone [cytosol] => Amiodarone [periplasm] | several | - | - | -
AMIOtex: Amiodarone diffusion extracellular to periplasm | Amiodarone [extracellular space] <=> Amiodarone [periplasm] | several | - | - | -
AMNTD_M6_GLCtex: Amantadine M6 Glucuronide diffusion extracellular to periplasm | Amantadine M6 Glucuronide [extracellular space] <=> Amantadine M6 Glucuronide [periplasm] | several | - | - | -
AMNTD_M6_GLCt2pp: Glucuronate transport in via proton symport Amantadine M6 Glucuronide, periplasmatic | Amantadine M6 Glucuronide [periplasm] + H+ [periplasm] => Amantadine M6 Glucuronide [cytosol] + H+ [cytosol] | several | - | - | -
AMNTD_M6tepp: beta-glucuronidase reaction product export Oxidation Product Of M3 M6, periplasmatic | Oxidation Product Of M3 M6 [cytosol] => Oxidation Product Of M3 M6 [periplasm] | several | - | - | -
AMNTD_M6tex: Oxidation Product Of M3 M6 diffusion extracellular to periplasm | Oxidation Product Of M3 M6 [extracellular space] <=> Oxidation Product Of M3 M6 [periplasm] | several | - | - | -
AMN_B_GLY_GLCtex: 4-Aminobenzoylglycine Glucuronide diffusion extracellular to periplasm | 4-Aminobenzoylglycine Glucuronide [extracellular space] <=> 4-Aminobenzoylglycine Glucuronide [periplasm] | several | - | - | -
AMN_B_GLY_GLCt2pp: Glucuronate transport in via proton symport 4-Aminobenzoylglycine Glucuronide, periplasmatic | 4-Aminobenzoylglycine Glucuronide [periplasm] + H+ [periplasm] => 4-Aminobenzoylglycine Glucuronide [cytosol] + H+ [cytosol] | several | - | - | -
AMN_B_GLYtepp: beta-glucuronidase reaction product export 4-Aminobenzoylglycine, periplasmatic | 4-Aminobenzoylglycine [cytosol] => 4-Aminobenzoylglycine [periplasm] | several | - | - | -
AMN_B_GLYtex: 4-Aminobenzoylglycine diffusion extracellular to periplasm | 4-Aminobenzoylglycine [extracellular space] <=> 4-Aminobenzoylglycine [periplasm] | several | - | - | -
ARAB_Ltex: L-arabinose diffusion extracellular to periplasm | L-arabinose [extracellular space] <=> L-arabinose [periplasm] | several | - | - | -
ARBabcpp: L-arabinose transport via ABC system, periplasmatic | L-arabinose [periplasm] + ATP [cytosol] + H2O [cytosol] => ADP [cytosol] + L-arabinose [cytosol] + H+ [cytosol] + phosphate [cytosol] | several | 3.6.3.17 | - | -
ARBTtex: Arbutin diffusion extracellular to periplasm | Arbutin [extracellular space] <=> Arbutin [periplasm] | several | - | - | -
ARBTptspp: arbutin transport via PEP:Pyr PTS, periplasmatic | Arbutin [periplasm] + Phosphoenolpyruvate [cytosol] => Arbutin 6-phosphate [cytosol] + Pyruvate [cytosol] | several | - | - | -
ARG_Ltex: L-arginine diffusion extracellular to periplasm | L-arginine [extracellular space] <=> L-arginine [periplasm] | several | - | - | -
r1667pp: Y+Lat2 Utilized Transport, periplasmatic | L-arginine [periplasm] + Ornithine [cytosol] <=> L-arginine [cytosol] + Ornithine [periplasm] | several | - | - | -
ORNabcpp: ornithine transport via ABC system, periplasmatic | ATP [cytosol] + H2O [cytosol] + Ornithine [periplasm] => ADP [cytosol] + H+ [cytosol] + Ornithine [cytosol] + phosphate [cytosol] | several | 3.6.3.21 | - | -
PTRCORNt7pp: putrescine/ornithine antiporter, periplasmatic | Ornithine [cytosol] + Putrescine [periplasm] <=> Ornithine [periplasm] + Putrescine [cytosol] | several | - | - | -
ORNtex: Ornithine diffusion extracellular to periplasm | Ornithine [extracellular space] <=> Ornithine [periplasm] | several | - | - | -
PTRCtex2pp: putrescine excretion (cytosol to extracellular), periplasmatic | Putrescine [cytosol] => Putrescine [periplasm] | several | - | - | -
PTRCabcpp: Putrescine-ABC transport, periplasmatic | ATP [cytosol] + H2O [cytosol] + Putrescine [periplasm] => ADP [cytosol] + H+ [cytosol] + phosphate [cytosol] + Putrescine [cytosol] | several | 3.6.3.31 | - | -
PTRCt2pp: putrescine transport in via proton symport, periplasmatic | H+ [periplasm] + Putrescine [periplasm] => H+ [cytosol] + Putrescine [cytosol] | several | - | - | -
PTRCtex: Putrescine diffusion extracellular to periplasm | Putrescine [extracellular space] <=> Putrescine [periplasm] | several | - | - | -
ASN_Ltex: L-asparagine diffusion extracellular to periplasm | L-asparagine [extracellular space] <=> L-asparagine [periplasm] | several | - | - | -
ASNt2rpp: L-asparagine reversible transport via proton symport, periplasmatic | L-asparagine [periplasm] + H+ [periplasm] <=> L-asparagine [cytosol] + H+ [cytosol] | several | - | - | -
ASP_Ltex: L-aspartate diffusion extracellular to periplasm | L-aspartate [extracellular space] <=> L-aspartate [periplasm] | several | - | - | -
ASPabcpp: L-aspartate transport via ABC system, periplasmatic | L-aspartate [periplasm] + ATP [cytosol] + H2O [cytosol] => ADP [cytosol] + L-aspartate [cytosol] + H+ [cytosol] + phosphate [cytosol] | several | 3.6.3.21 | - | -
ASPt2_2ipp: Aspartate transport via proton symport (2 H) irreversible, periplasmatic | L-aspartate [periplasm] + 2 H+ [periplasm] => L-aspartate [cytosol] + 2 H+ [cytosol] | several | - | - | -
ASPt2_3pp: L-asparate transport via proton symport (3 H), periplasmatic | L-aspartate [periplasm] + 3 H+ [periplasm] => L-aspartate [cytosol] + 3 H+ [cytosol] | several | - | - | -
ATVACIDtepp: beta-glucuronidase reaction product export atorvastatin-acid, periplasmatic | atorvastatin-acid [cytosol] => atorvastatin-acid [periplasm] | several | - | - | -
ATVACIDtex: atorvastatin-acid diffusion extracellular to periplasm | atorvastatin-acid [extracellular space] <=> atorvastatin-acid [periplasm] | several | - | - | -
ATVACYLGLUCtex: atorvastatin-acyl-glucuronide / G2 diffusion extracellular to periplasm | atorvastatin-acyl-glucuronide / G2 [extracellular space] <=> atorvastatin-acyl-glucuronide / G2 [periplasm] | several | - | - | -
ATVACYLGLUCt2pp: Glucuronate transport in via proton symport atorvastatin-acyl-glucuronide / G2, periplasmatic | atorvastatin-acyl-glucuronide / G2 [periplasm] + H+ [periplasm] => atorvastatin-acyl-glucuronide / G2 [cytosol] + H+ [cytosol] | several | - | - | -
ATVETHGLUCtex: atorvastatin-ether-glucuronide -G1 diffusion extracellular to periplasm | atorvastatin-ether-glucuronide -G1 [extracellular space] <=> atorvastatin-ether-glucuronide -G1 [periplasm] | several | - | - | -
ATVETHGLUCt2pp: Glucuronate transport in via proton symport atorvastatin-ether-glucuronide -G1, periplasmatic | atorvastatin-ether-glucuronide -G1 [periplasm] + H+ [periplasm] => atorvastatin-ether-glucuronide -G1 [cytosol] + H+ [cytosol] | several | - | - | -
ATVLACGLUCtex: atorvastatin-lactone-ether-glucuronide / G3 diffusion extracellular to periplasm | atorvastatin-lactone-ether-glucuronide / G3 [extracellular space] <=> atorvastatin-lactone-ether-glucuronide / G3 [periplasm] | several | - | - | -
ATVLACGLUCt2pp: Glucuronate transport in via proton symport atorvastatin-lactone-ether-glucuronide / G3, periplasmatic | atorvastatin-lactone-ether-glucuronide / G3 [periplasm] + H+ [periplasm] => atorvastatin-lactone-ether-glucuronide / G3 [cytosol] + H+ [cytosol] | several | - | - | -
ATVLACtepp: beta-glucuronidase reaction product export atorvastatin-lactone, periplasmatic | atorvastatin-lactone [cytosol] => atorvastatin-lactone [periplasm] | several | - | - | -
ATVLACtex: atorvastatin-lactone diffusion extracellular to periplasm | atorvastatin-lactone [extracellular space] <=> atorvastatin-lactone [periplasm] | several | - | - | -
BHPM_GLCtex: Bis-(P-Hydroxy-Phenyl)-Pyridyl-2-Methane Glucuronide diffusion extracellular to periplasm | Bis-(P-Hydroxy-Phenyl)-Pyridyl-2-Methane Glucuronide [extracellular space] <=> Bis-(P-Hydroxy-Phenyl)-Pyridyl-2-Methane Glucuronide [periplasm] | several | - | - | -
BHPM_GLCt2pp: Glucuronate transport in via proton symport Bis-(P-Hydroxy-Phenyl)-Pyridyl-2-Methane Glucuronide, periplasmatic | Bis-(P-Hydroxy-Phenyl)-Pyridyl-2-Methane Glucuronide [periplasm] + H+ [periplasm] => Bis-(P-Hydroxy-Phenyl)-Pyridyl-2-Methane Glucuronide [cytosol] + H+ [cytosol] | several | - | - | -
BHPMtepp: beta-glucuronidase reaction product export (Bis-(P-Hydroxyphenyl)-Pyridyl-2-Methane, periplasmatic | (Bis-(P-Hydroxyphenyl)-Pyridyl-2-Methane [cytosol] => (Bis-(P-Hydroxyphenyl)-Pyridyl-2-Methane [periplasm] | several | - | - | -
BHPMtex: (Bis-(P-Hydroxyphenyl)-Pyridyl-2-Methane diffusion extracellular to periplasm | (Bis-(P-Hydroxyphenyl)-Pyridyl-2-Methane [extracellular space] <=> (Bis-(P-Hydroxyphenyl)-Pyridyl-2-Methane [periplasm] | several | - | - | -
BILR_355tepp: beta-glucuronidase reaction product export BILR 355, periplasmatic | BILR 355 [cytosol] => BILR 355 [periplasm] | several | - | - | -
BILR_355tex: BILR 355 diffusion extracellular to periplasm | BILR 355 [extracellular space] <=> BILR 355 [periplasm] | several | - | - | -
BILR_M10tex: BILR M10 diffusion extracellular to periplasm | BILR M10 [extracellular space] <=> BILR M10 [periplasm] | several | - | - | -
BILR_M10t2pp: Glucuronate transport in via proton symport BILR M10, periplasmatic | BILR M10 [periplasm] + H+ [periplasm] => BILR M10 [cytosol] + H+ [cytosol] | several | - | - | -
BILR_M12tex: BILR M12 diffusion extracellular to periplasm | BILR M12 [extracellular space] <=> BILR M12 [periplasm] | several | - | - | -
BILR_M12t2pp: Glucuronate transport in via proton symport BILR M12, periplasmatic | BILR M12 [periplasm] + H+ [periplasm] => BILR M12 [cytosol] + H+ [cytosol] | several | - | - | -
BILR_M14tepp: beta-glucuronidase reaction product export BILR M14, periplasmatic | BILR M14 [cytosol] => BILR M14 [periplasm] | several | - | - | -
BILR_M14tex: BILR M14 diffusion extracellular to periplasm | BILR M14 [extracellular space] <=> BILR M14 [periplasm] | several | - | - | -
BILR_M15tex: BILR M15 diffusion extracellular to periplasm | BILR M15 [extracellular space] <=> BILR M15 [periplasm] | several | - | - | -
BILR_M15t2pp: Glucuronate transport in via proton symport BILR M15, periplasmatic | BILR M15 [periplasm] + H+ [periplasm] => BILR M15 [cytosol] + H+ [cytosol] | several | - | - | -
BILR_M16tex: BILR M16 diffusion extracellular to periplasm | BILR M16 [extracellular space] <=> BILR M16 [periplasm] | several | - | - | -
BILR_M16t2pp: Glucuronate transport in via proton symport BILR M16, periplasmatic | BILR M16 [periplasm] + H+ [periplasm] => BILR M16 [cytosol] + H+ [cytosol] | several | - | - | -
BILR_M7tepp: beta-glucuronidase reaction product export BILR M7, periplasmatic | BILR M7 [cytosol] => BILR M7 [periplasm] | several | - | - | -
BILR_M7tex: BILR M7 diffusion extracellular to periplasm | BILR M7 [extracellular space] <=> BILR M7 [periplasm] | several | - | - | -
BSN_GLCtex: Bosentan Glucuronide diffusion extracellular to periplasm | Bosentan Glucuronide [extracellular space] <=> Bosentan Glucuronide [periplasm] | several | - | - | -
BSN_GLCt2pp: Glucuronate transport in via proton symport Bosentan Glucuronide, periplasmatic | Bosentan Glucuronide [periplasm] + H+ [periplasm] => Bosentan Glucuronide [cytosol] + H+ [cytosol] | several | - | - | -
BSNtepp: beta-glucuronidase reaction product export Bosentan, periplasmatic | Bosentan [cytosol] => Bosentan [periplasm] | several | - | - | -
BSNtex: Bosentan diffusion extracellular to periplasm | Bosentan [extracellular space] <=> Bosentan [periplasm] | several | - | - | -
BTNtex: Biotin diffusion extracellular to periplasm | Biotin [extracellular space] <=> Biotin [periplasm] | several | - | - | -
BTNT5rpp: Biotin uptake via permease (reversible), periplasmatic | Biotin [periplasm] <=> Biotin [cytosol] | several | - | - | -
BUTSO3tex: butanesulfonate diffusion extracellular to periplasm | butanesulfonate [extracellular space] <=> butanesulfonate [periplasm] | several | - | - | -
BUTSO3abcpp: butanesulfonate transport via ABC system, periplasmatic | ATP [cytosol] + butanesulfonate [periplasm] + H2O [cytosol] => ADP [cytosol] + butanesulfonate [cytosol] + H+ [cytosol] + phosphate [cytosol] | several | - | - | -
BUTtex: butyrate diffusion extracellular to periplasm | Butyrate [extracellular space] <=> Butyrate [periplasm] | several | - | - | -
BUTt2rpp: Butyrate Transport via Proton Symport, Reversible, periplasmatic | Butyrate [periplasm] + H+ [periplasm] <=> Butyrate [cytosol] + H+ [cytosol] | several | - | - | -
BZAMt2rpp: Benzamide transport via proton symport, periplasm | Benzamide [periplasm] + H+ [periplasm] <=> Benzamide [cytosol] + H+ [cytosol] | several | - | - | -
BZ_GLCtex: Benzoic Acid Glucuronide diffusion extracellular to periplasm | Benzoic Acid Glucuronide [extracellular space] <=> Benzoic Acid Glucuronide [periplasm] | several | - | - | -
BZ_GLCt2pp: Glucuronate transport in via proton symport Benzoic Acid Glucuronide, periplasmatic | Benzoic Acid Glucuronide [periplasm] + H+ [periplasm] => Benzoic Acid Glucuronide [cytosol] + H+ [cytosol] | several | - | - | -
BZtepp: beta-glucuronidase reaction product export Benzoate, periplasmatic | benzoate [cytosol] => benzoate [periplasm] | several | - | - | -
BZtex: benzoate diffusion extracellular to periplasm | benzoate [extracellular space] <=> benzoate [periplasm] | several | - | - | -
C02528tex: chenodeoxycholate diffusion extracellular to periplasm | chenodeoxycholate [extracellular space] <=> chenodeoxycholate [periplasm] | several | - | - | -
BIACt2pp: Bile acid transport, chenodeoxycholate, periplasmatic | chenodeoxycholate [periplasm] + H+ [periplasm] <=> chenodeoxycholate [cytosol] + H+ [cytosol] | several | - | - | -
CA2tex: calcium(2+) diffusion extracellular to periplasm | calcium(2+) [extracellular space] <=> calcium(2+) [periplasm] | several | 3.6.3.8 | - | -
CAt4ipp: Calcium transport via proton antiport, irreversible, periplasmatic | calcium(2+) [periplasm] + H+ [cytosol] => calcium(2+) [cytosol] + H+ [periplasm] | several | - | - | -
CARIBUPGLU_Stex: S-carboxy ibuprofen glucuronide diffusion extracellular to periplasm | S-carboxy ibuprofen glucuronide [extracellular space] <=> S-carboxy ibuprofen glucuronide [periplasm] | several | - | - | -
CARIBUPGLU_St2pp: Glucuronate transport in via proton symport (in),S-carboxy ibuprofen glucuronide, periplasmatic | S-carboxy ibuprofen glucuronide [periplasm] + H+ [periplasm] => S-carboxy ibuprofen glucuronide [cytosol] + H+ [cytosol] | several | - | - | -
CARIBUP_Stepp: beta-glucuronidase reaction product export,S-carboxy ibuprofen, periplasmatic | S-carboxy ibuprofen [cytosol] => S-carboxy ibuprofen [periplasm] | several | - | - | -
CARIBUP_Stex: S-carboxy ibuprofen diffusion extracellular to periplasm | S-carboxy ibuprofen [extracellular space] <=> S-carboxy ibuprofen [periplasm] | several | - | - | -
CBL1tex: Cob(I)alamin diffusion extracellular to periplasm | Cob(I)alamin [extracellular space] <=> Cob(I)alamin [periplasm] | several | - | - | -
CBL1abcpp: Cob(1)alamin transport via ABC system, periplasmatic | ATP [cytosol] + Cob(I)alamin [periplasm] + H2O [cytosol] => ADP [cytosol] + Cob(I)alamin [cytosol] + H+ [cytosol] + phosphate [cytosol] | several | 3.6.3.33 | - | -
CBl1tepp: Cobalamin secretion, periplasmatic | Cob(I)alamin [cytosol] => Cob(I)alamin [periplasm] | several | - | - | -
CBL2tex: Cob(II)alamin diffusion extracellular to periplasm | Cob(II)alamin [extracellular space] <=> Cob(II)alamin [periplasm] | several | - | - | -
CBL2abcpp: Cob(II)alamin transport via ABC system, periplasmatic | ATP [cytosol] + Cob(II)alamin [periplasm] + H2O [cytosol] => ADP [cytosol] + Cob(II)alamin [cytosol] + H+ [cytosol] + phosphate [cytosol] | several | - | - | -
CBZ_GLCtex: Carbamazepine Glucuronide diffusion extracellular to periplasm | Carbamazepine Glucuronide [extracellular space] <=> Carbamazepine Glucuronide [periplasm] | several | - | - | -
CBZ_GLCt2pp: Glucuronate transport in via proton symport Carbamazepine Glucuronide, periplasmatic | Carbamazepine Glucuronide [periplasm] + H+ [periplasm] => Carbamazepine Glucuronide [cytosol] + H+ [cytosol] | several | - | - | -
CBZtepp: beta-glucuronidase reaction product export Carbamazepine, periplasmatic | Carbamazepine [cytosol] => Carbamazepine [periplasm] | several | - | - | -
CBZtex: Carbamazepine diffusion extracellular to periplasm | Carbamazepine [extracellular space] <=> Carbamazepine [periplasm] | several | - | - | -
CD2abc1pp: cadmium transport out via ABC system, periplasmatic | ATP [cytosol] + Cadmium [cytosol] + H2O [cytosol] => ADP [cytosol] + Cadmium [periplasm] + H+ [cytosol] + phosphate [cytosol] | several | - | - | -
CD2t6rpp: cadmium transport out via antiport, reversible, periplasmatic | Cadmium [cytosol] + H+ [periplasm] + potassium [periplasm] <=> Cadmium [periplasm] + H+ [cytosol] + potassium [cytosol] | several | - | - | -
CD2tex: Cadmium diffusion extracellular to periplasm | Cadmium [extracellular space] <=> Cadmium [periplasm] | several | - | - | -
Kt1rpp: potassium transport via uniport reversible (facilitated diffusion), periplasmatic | potassium [periplasm] <=> potassium [cytosol] | several | - | - | -
Kt3pp: potassium proton antiporter irreversible, periplasmatic | H+ [periplasm] + potassium [cytosol] => H+ [cytosol] + potassium [periplasm] | several | - | - | -
Ktex: potassium diffusion extracellular to periplasm | potassium [extracellular space] <=> potassium [periplasm] | several | - | - | -
ZN2t4pp: ZN2t4, periplasmatic | H+ [periplasm] + potassium [periplasm] + Zinc [cytosol] <=> H+ [cytosol] + potassium [cytosol] + Zinc [periplasm] | several | - | - | -
ZN2tex: Zinc diffusion extracellular to periplasm | Zinc [extracellular space] <=> Zinc [periplasm] | several | - | - | -
ZNabcpp: zinc transport via ABC system, periplasmatic | ATP [cytosol] + H2O [cytosol] + Zinc [periplasm] => ADP [cytosol] + H+ [cytosol] + phosphate [cytosol] + Zinc [cytosol] | several | 3.6.3.5 | - | -
CD6168_GLCtex: CD6168 Glucuronide diffusion extracellular to periplasm | CD6168 Glucuronide [extracellular space] <=> CD6168 Glucuronide [periplasm] | several | - | - | -
CD6168_GLCt2pp: Glucuronate transport in via proton symport CD6168 Glucuronide, periplasmatic | CD6168 Glucuronide [periplasm] + H+ [periplasm] => CD6168 Glucuronide [cytosol] + H+ [cytosol] | several | - | - | -
CD6168tepp: beta-glucuronidase reaction product export CD6168, periplasmatic | CD6168 [cytosol] => CD6168 [periplasm] | several | - | - | -
CD6168tex: CD6168 diffusion extracellular to periplasm | CD6168 [extracellular space] <=> CD6168 [periplasm] | several | - | - | -
CGLYtex: L-cysteinylglycine diffusion extracellular to periplasm | L-cysteinylglycine [extracellular space] <=> L-cysteinylglycine [periplasm] | several | - | - | -
CGLYabcpp: L-cysteinylglycine transport via ABC system, periplasmatic | ATP [cytosol] + L-cysteinylglycine [periplasm] + H2O [cytosol] => ADP [cytosol] + L-cysteinylglycine [cytosol] + H+ [cytosol] + phosphate [cytosol] | several | - | - | -
CHLPHNCL_GLCtex: Chloramphenicol 3-Glucuronide diffusion extracellular to periplasm | Chloramphenicol 3-Glucuronide [extracellular space] <=> Chloramphenicol 3-Glucuronide [periplasm] | several | - | - | -
CHLPHNCL_GLCt2pp: Glucuronate transport in via proton symport Chloramphenicol 3-Glucuronide, periplasmatic | Chloramphenicol 3-Glucuronide [periplasm] + H+ [periplasm] => Chloramphenicol 3-Glucuronide [cytosol] + H+ [cytosol] | several | - | - | -
CHLPHNCLtepp: beta-glucuronidase reaction product export Chloramphenicol, periplasmatic | Chloramphenicol [cytosol] => Chloramphenicol [periplasm] | several | - | - | -
CHLPHNCLtex: Chloramphenicol diffusion extracellular to periplasm | Chloramphenicol [extracellular space] <=> Chloramphenicol [periplasm] | several | - | - | -
CHOLATEtex: Cholate diffusion extracellular to periplasm | Cholate [extracellular space] <=> Cholate [periplasm] | several | - | - | -
BIACt1pp: Bile acid transport, cholate, periplasmatic | Cholate [periplasm] + H+ [periplasm] <=> Cholate [cytosol] + H+ [cytosol] | several | - | - | -
CHOLtex: Choline diffusion extracellular to periplasm | Choline [extracellular space] <=> Choline [periplasm] | several | - | - | -
CHLt2rpp: choline transport via proton symport, reversible, periplasmatic | Choline [periplasm] + H+ [periplasm] <=> Choline [cytosol] + H+ [cytosol] | several | - | - | -
CITtex: Citrate diffusion extracellular to periplasm | Citrate [extracellular space] <=> Citrate [periplasm] | several | - | - | -
CITt2pp: citrate transport in via proton symport, periplasmatic | Citrate [periplasm] + H+ [periplasm] => Citrate [cytosol] + H+ [cytosol] | several | - | - | -
CITt7pp: Citrate transport via succinate antiport, periplasmatic | Citrate [periplasm] + Succinate [cytosol] <=> Citrate [cytosol] + Succinate [periplasm] | several | - | - | -
SUCCt2_2pp: succinate transport via proton symport (2 H), periplasmatic | 2 H+ [periplasm] + Succinate [periplasm] => 2 H+ [cytosol] + Succinate [cytosol] | several | - | - | -
SUCCtpp: Succinate transport via diffusion, periplasmatic | Succinate [cytosol] <=> Succinate [periplasm] | several | - | - | -
SUCCt2_3pp: Succintate transport via proton symport (3 H), periplasmatic | 3 H+ [periplasm] + Succinate [periplasm] => 3 H+ [cytosol] + Succinate [cytosol] | several | - | - | -
SUCCtex: Succinate diffusion extracellular to periplasm | Succinate [extracellular space] <=> Succinate [periplasm] | several | - | - | -
FEDCabcpp: iron (III) dicitrate transport via ABC system, periplasmatic | ATP [cytosol] + 2 Citrate [periplasm] + Fe3+ [periplasm] + H2O [cytosol] => ADP [cytosol] + 2 Citrate [cytosol] + Fe3+ [cytosol] + H+ [cytosol] + phosphate [cytosol] | several | - | - | -
CLCXB_C_GLCtex: Carboxycelecoxib Glucuronide diffusion extracellular to periplasm | Carboxycelecoxib Glucuronide [extracellular space] <=> Carboxycelecoxib Glucuronide [periplasm] | several | - | - | -
CLCXB_C_GLCt2pp: Glucuronate transport in via proton symport Carboxycelecoxib Glucuronide, periplasmatic | Carboxycelecoxib Glucuronide [periplasm] + H+ [periplasm] => Carboxycelecoxib Glucuronide [cytosol] + H+ [cytosol] | several | - | - | -
CLCXB_Ctepp: beta-glucuronidase reaction product export Carboxycelecoxib, periplasmatic | Carboxycelecoxib [cytosol] => Carboxycelecoxib [periplasm] | several | - | - | -
CLCXB_Ctex: Carboxycelecoxib diffusion extracellular to periplasm | Carboxycelecoxib [extracellular space] <=> Carboxycelecoxib [periplasm] | several | - | - | -
CLCXB_GLCtex: Celecoxib Glucuronide diffusion extracellular to periplasm | Celecoxib Glucuronide [extracellular space] <=> Celecoxib Glucuronide [periplasm] | several | - | - | -
CLCXB_GLCt2pp: Glucuronate transport in via proton symport Celecoxib Glucuronide, periplasmatic | Celecoxib Glucuronide [periplasm] + H+ [periplasm] => Celecoxib Glucuronide [cytosol] + H+ [cytosol] | several | - | - | -
CLCXBtepp: beta-glucuronidase reaction product export Celecoxib, periplasmatic | Celecoxib [cytosol] => Celecoxib [periplasm] | several | - | - | -
CLCXBtex: Celecoxib diffusion extracellular to periplasm | Celecoxib [extracellular space] <=> Celecoxib [periplasm] | several | - | - | -
CLOBI_Ctepp: beta-glucuronidase reaction product export Clopidogrel Carboxylic Acid, periplasmatic | Clopidogrel Carboxylic Acid [cytosol] => Clopidogrel Carboxylic Acid [periplasm] | several | - | - | -
CLOBI_Ctex: Clopidogrel Carboxylic Acid diffusion extracellular to periplasm | Clopidogrel Carboxylic Acid [extracellular space] <=> Clopidogrel Carboxylic Acid [periplasm] | several | - | - | -
CLOBI_GLCtex: Clopidogrel Acyl-Beta-D-Glucuronide diffusion extracellular to periplasm | Clopidogrel Acyl-Beta-D-Glucuronide [extracellular space] <=> Clopidogrel Acyl-Beta-D-Glucuronide [periplasm] | several | - | - | -
CLOBI_GLCt2pp: Glucuronate transport in via proton symport Clopidogrel Acyl-Beta-D-Glucuronide, periplasmatic | Clopidogrel Acyl-Beta-D-Glucuronide [periplasm] + H+ [periplasm] => Clopidogrel Acyl-Beta-D-Glucuronide [cytosol] + H+ [cytosol] | several | - | - | -
CLtex: Chloride diffusion extracellular to periplasm | Chloride [extracellular space] <=> Chloride [periplasm] | several | - | - | -
r2137pp: Major Facilitator(MFS) TCDB:2.A.1.14.6, periplasmatic | Chloride [periplasm] <=> Chloride [cytosol] | several | - | - | -
CO2tex: carbon dioxide diffusion extracellular to periplasm | CO2 [extracellular space] <=> CO2 [periplasm] | several | - | - | -
CO2tpp: CO2 Transporter via Diffusion, periplasmatic | CO2 [periplasm] <=> CO2 [cytosol] | several | - | - | -
COBALT2tex: Co2+ diffusion extracellular to periplasm | Co2+ [extracellular space] <=> Co2+ [periplasm] | several | - | - | -
COBALTt5pp: cobalt transport in/out via permease (no H+), periplasmatic | Co2+ [cytosol] <=> Co2+ [periplasm] | several | - | - | -
CRNtex: L-Carnitine diffusion extracellular to periplasm | L-Carnitine [extracellular space] <=> L-Carnitine [periplasm] | several | - | - | -
CRNt7pp: Carnitine/butyrobetaine antiporter, periplasmatic | L-Carnitine [periplasm] + gamma-butyrobetaine [cytosol] <=> L-Carnitine [cytosol] + gamma-butyrobetaine [periplasm] | several | - | - | -
GBBTNtex: gamma-butyrobetaine diffusion extracellular to periplasm | gamma-butyrobetaine [extracellular space] <=> gamma-butyrobetaine [periplasm] | several | - | - | -
CRVSM1tepp: beta-glucuronidase reaction product export cerivastatin-M1, periplasmatic | cerivastatin-M1 [cytosol] => cerivastatin-M1 [periplasm] | several | - | - | -
CRVSM1tex: cerivastatin-M1 diffusion extracellular to periplasm | cerivastatin-M1 [extracellular space] <=> cerivastatin-M1 [periplasm] | several | - | - | -